Lactobacillus_salivarius (ChildrenGutMicrobialGEMs): Nitrogen metabolism
Organism: Ligilactobacillus salivarius
3 reactions.

reaction | equation | compartment | EC | gene rule | PMID
carbamate hydro-lyase | 2 H+ + Carbamate <=> CO2 + NH3 | cyrosol | 3.5.1.110 | unknown gene | -
Nitrous-oxide:(acceptor) oxidoreductase (NO-forming) | H2O + NAD + Nitrous oxide => 2 H+ + NADH + 2 NO | cyrosol | 1.7.1.14 | unknown gene | -
reduced ferredoxin:dinitrogen oxidoreductase (ATP-hydrolysing) | 6 H+ + 16 ADP + 16 Phosphate + 2 NH3 + H2 + 8 Oxidizedferredoxin => 16 ATP + 16 H2O + 8 Reducedferredoxin + N2 | cyrosol | 1.18.6.1 | unknown gene | -